Methylglyoxal Metabolism in an organism or community that the file does not name
Subsystem of SRR9220163.asm1 (Gibbons-Lab/2021_microbiome_course_data), a genome-scale metabolic model of an organism or community that the file does not name. It holds 6 reactions and 8 genes.
The model file names no subsystems; reactions are grouped by the subsystem or pathway that their identifiers have in BiGG, VMH, KEGG or MetaCyc, so a group may be only a fragment of its pathway.

1. Methylglyoxal synthase (MGSA), EC 4.2.3.3
   Dihydroxyacetone phosphate -> Methylglyoxal + Phosphate  (cytosol)
   Genes: k141_6_60 (can also be spontaneous)

2. Aldose reductase (methylglyoxal) (ALR2), EC 1.1.1.-
   H+ + Methylglyoxal + Nicotinamide adenine dinucleotide phosphate - reduced -> Acetol cytosol + Nicotinamide adenine dinucleotide phosphate  (cytosol)
   Genes: k141_3_122 or k141_40_60 or k141_45_38 or k141_48_53

3. D-Lactaldehyde:NAD+ 1-oxidoreductase (LALDO2x), EC 1.1.1.78, 1.1.1.79
   H+ + Methylglyoxal + Nicotinamide adenine dinucleotide - reduced -> D-Lactaldehyde + Nicotinamide adenine dinucleotide  (cytosol)
   Genes: k141_3_122 or k141_40_60

4. Lacaldehyde reductase (R-propane-1,2-diol forming) (LCARR), EC 1.1.1.77
   H+ + D-Lactaldehyde + Nicotinamide adenine dinucleotide - reduced <-> (R)-Propane-1,2-diol + Nicotinamide adenine dinucleotide  (cytosol)
   Genes: k141_3_122

5. Lactoylglutathione lyase (LGTHL), EC 4.4.1.5
   Reduced glutathione + Methylglyoxal -> (R)-S-Lactoylglutathione  (cytosol)
   Genes: k141_15_304 or k141_33_81

6. Hydroxyacylglutathione hydrolase (GLYOX), EC 3.1.2.6
   H2O + (R)-S-Lactoylglutathione -> Reduced glutathione + H+ + D-Lactate  (cytosol)
   Genes: k141_38_32